Gut microbiome atlas model msp_0681: Phenylalanine, tyrosine and tryptophan biosynthesis
Organism: Prevotella sp. CAG:617 (metagenomic species pangenome msp_0681)
18 reactions.
The model file names no subsystems; reactions are grouped by the subsystem or pathway that their identifiers have in BiGG, VMH, KEGG or MetaCyc, so a group may be only a fragment of its pathway.

- L-Serine + indol -> H2O + L-Tryptophan in the cytosol. L-Serine hydro-lyase (adding indoleglycerol-phosphate) (EC 4.2.1.20), no gene assigned.
- H+ + Pretyrosine -> H2O + CO2 + L-Phenylalanine in the cytosol. L-Arogenate hydro-lyase (decarboxylating) (EC 4.2.1.51, 4.2.1.91), no gene assigned.
- H2O + Phosphoenolpyruvate + D-Erythrose4-phosphate -> Phosphate + H+ + DAHP in the cytosol. Phosphoenolpyruvate:D-erythrose-4-phosphate (EC 2.5.1.54, 4.1.2.15), no gene assigned.
- DAHP -> Phosphate + H+ + 5-Dehydroquinate in the cytosol. 2-Dehydro-3-deoxy-D-arabino-heptonate 7-phosphate phosphate-lyase (EC 4.2.3.4, 4.6.1.3), no gene assigned.
- 5-Dehydroquinate -> H2O + 3-Dehydroshikimate in the cytosol. 3-Dehydroquinate hydro-lyase (EC 4.2.1.10), no gene assigned.
- NADP + Shikimate <-> NADPH + H+ + 3-Dehydroshikimate in the cytosol. Shikimate:NADP+ 5-oxidoreductase (EC 1.1.1.25, 1.1.1.282), no gene assigned.
- Glyceraldehyde3-phosphate + indol -> Indoleglycerol phosphate in the cytosol. (1S,2R)-1-C-(indol-3-yl)glycerol 3-phosphate (EC 4.1.2.8, 4.2.1.20), no gene assigned.
- ATP + Shikimate -> ADP + 3-phosphoshikimate in the cytosol. ATP:shikimate 3-phosphotransferase (EC 2.7.1.71), no gene assigned.
- Phosphoenolpyruvate + 3-phosphoshikimate <-> Phosphate + H+ + 5-O--1-Carboxyvinyl-3-phosphoshikimate in the cytosol. Phosphoenolpyruvate:3-phosphoshikimate (EC 2.5.1.19), no gene assigned.
- 5-O--1-Carboxyvinyl-3-phosphoshikimate -> Phosphate + H+ + Chorismate in the cytosol. 5-O-(1-Carboxyvinyl)-3-phosphoshikimate phosphate-lyase (EC 4.2.3.5), no gene assigned.
- NH3 + Chorismate -> H2O + Pyruvate + H+ + Anthranilate in the cytosol. Chorismate pyruvate-lyase (amino-accepting) (EC 4.1.3.27), no gene assigned.
- Anthranilate + PRPP -> PPi + N-5-phosphoribosyl-anthranilate in the cytosol. N-(5-Phospho-D-ribosyl)anthranilate:pyrophosphate (EC 2.4.2.18), no gene assigned.
- N-5-phosphoribosyl-anthranilate <-> 1-(2-carboxyphenylamino)-1-deoxyribulose 5-phosphate in the cytosol. N-(5-Phospho-beta-D-ribosyl)anthranilate ketol-isomerase (EC 5.3.1.24), no gene assigned.
- H+ + 1-(2-carboxyphenylamino)-1-deoxyribulose 5-phosphate -> H2O + CO2 + Indoleglycerol phosphate in the cytosol. 1-(2-Carboxyphenylamino)-1-deoxy-D-ribulose-5-phosphate (EC 4.1.1.48), no gene assigned.
- L-Glutamine + Chorismate -> Pyruvate + L-Glutamate + H+ + Anthranilate in the cytosol. Chorismate pyruvate-lyase (amino-accepting) (EC 4.1.3.27), no gene assigned.
- Chorismate -> Prephenate in the cytosol. Chorismate pyruvatemutase (EC 5.4.99.5), no gene assigned.
- H+ + Prephenate -> H2O + CO2 + Phenylpyruvate in the cytosol. Prephenate hydro-lyase (decarboxylating) (EC 4.2.1.51, 4.2.1.91), no gene assigned.
- NAD + Prephenate -> NADH + CO2 + p-hydroxyphenylpyruvate in the cytosol. Prephenate:NAD+ oxidoreductase(decarboxylating) (EC 1.3.1.12, 1.3.1.43, 1.3.1.52), no gene assigned.